Terpenoid backbone biosynthesis in Corynebacterium urealyticum DSM 7109
Subsystem of KBase model GCF_000069945.1, a genome-scale metabolic model of Corynebacterium urealyticum DSM 7109. It holds 12 reactions and 7 genes.
The model file names no subsystems; reactions are grouped by the subsystem or pathway that their identifiers have in BiGG, VMH, KEGG or MetaCyc, so a group may be only a fragment of its pathway.

- NADPH + H+ + 1-Hydroxy-2-methyl-2-butenyl 4-diphosphate → H2O + NADP + DMAPP in the cytosol. dimethyallyl diphosphate:NADP+ oxidoreductase (EC 1.17.1.2), encoded by CU_RS03080.
- Isopentenyldiphosphate + DMAPP → PPi + H+ + Geranyldiphosphate in the cytosol. Dimethylallyl-diphosphate:isopentenyl-diphosphate (EC 2.5.1.1), encoded by CU_RS06150.
- Isopentenyldiphosphate + Geranyldiphosphate → PPi + H+ + Farnesyldiphosphate in the cytosol. Geranyl-diphosphate:isopentenyl-diphosphate geranyltrans-transferase (EC 2.5.1.10), encoded by CU_RS01325 or CU_RS06150.
- Isopentenyldiphosphate + Farnesyldiphosphate → PPi + H+ + Geranylgeranyl diphosphate in the cytosol. trans,trans-Farnesyl-diphosphate:isopentenyl-diphosphate farnesyltranstransferase (EC 2.5.1.29), encoded by CU_RS01325 or CU_RS06150.
- 8 Isopentenyldiphosphate + Farnesyldiphosphate → 8 PPi + 8 H+ + Bactoprenyl diphosphate in the cytosol. Undecaprenyl diphosphate synthase (EC 2.5.1.31), no gene assigned.
- NADP + 2-C-methyl-D-erythritol4-phosphate ⇌ NADPH + H+ + 1-deoxy-D-xylulose5-phosphate in the cytosol. 1-Deoxy-D-xylulose-5-phosphate isomeroreductase (EC 1.1.1.267), encoded by CU_RS04170.
- NADH + H+ + 1-Hydroxy-2-methyl-2-butenyl 4-diphosphate → H2O + NAD + DMAPP in the cytosol. 1-hydroxy-2-methyl-2-(E)-butenyl 4-diphosphate reductase (dmpp) (EC 1.17.1.2), encoded by CU_RS03080.
- NADH + H+ + 1-Hydroxy-2-methyl-2-butenyl 4-diphosphate → H2O + NAD + Isopentenyldiphosphate in the cytosol. isopentenyl-diphosphate:NAD+ oxidoreductase (EC 1.17.1.2), encoded by CU_RS03080.
- CTP + 2-C-methyl-D-erythritol4-phosphate ⇌ PPi + 4--cytidine5-diphospho-2-C-methyl-D-erythritol in the cytosol. CTP: 2-C-Methyl-D-erythritol 4-phosphate cytidylyltransferase (EC 2.7.7.60), encoded by CU_RS08405.
- ATP + 4--cytidine5-diphospho-2-C-methyl-D-erythritol ⇌ ADP + H+ + 2-phospho-4--cytidine5-diphospho-2-C-methyl-D-erythritol in the cytosol. ATP:4-(Cytidine 5'-diphospho)-2-C-methyl-D-erythritol 2-phosphotransferase (EC 2.7.1.148), encoded by CU_RS02805.
- 2-phospho-4--cytidine5-diphospho-2-C-methyl-D-erythritol ⇌ CMP + 2-C-methyl-D-erythritol2-4-cyclodiphosphate in the cytosol. 2-Phospho-4-(cytidine 5'-diphospho)-2-C-methyl-D-erythritol CMP-lyase (cyclizing) (EC 4.6.1.12), encoded by CU_RS08400.
- NADPH + H+ + 1-Hydroxy-2-methyl-2-butenyl 4-diphosphate → H2O + NADP + Isopentenyldiphosphate in the cytosol. isopentenyl-diphosphate:NAD(P)+ oxidoreductase (EC 1.17.1.2), encoded by CU_RS03080.